Automatically generated from KEGG database (SysBioChalmers/RAVEN): Tetracycline biosynthesis
Organism: an organism or community that the file does not name
20 reactions.

reaction | equation | compartment | EC | gene rule | PMID
R05459: tetracycline:coenzyme-F420 oxidoreductase | Coenzyme F420 + Tetracycline <-> Reduced coenzyme F420 + 12-Dehydrotetracycline | several | 1.3.98.4 | - | -
R09192: oxytetracycline:coenzyme-F420 oxidoreductase | Coenzyme F420 + Oxytetracycline <-> Reduced coenzyme F420 + (1S,4aS,11R,12R,12aR)-3-carbamoyl-1-(dimethylazaniumyl)-4a,7,11,12-tetrahydroxy-11-methyl-4,5,6-trioxo-1,4,4a,5,6,11,12,12a-octahydrotetracen-2-olate | several | 1.3.98.4 | - | -
R09198: 5a,11a-dehydrotetracycline,NADPH:oxygen oxidoreductase (5-hydroxylating) | NADPH + O2 + H+ + 12-Dehydrotetracycline <-> H2O + NADP + (1S,4aS,11R,12R,12aR)-3-carbamoyl-1-(dimethylazaniumyl)-4a,7,11,12-tetrahydroxy-11-methyl-4,5,6-trioxo-1,4,4a,5,6,11,12,12a-octahydrotetracen-2-olate | several | 1.14.13.234 | - | -
R04060: anhydrotetracycline,NADPH:oxygen oxidoreductase (6-hydroxylating) | NADPH + O2 + H+ + Anhydrotetracycline <-> H2O + NADP + 12-Dehydrotetracycline | several | 1.14.13.38 | - | -
R11449: tetracycline,NADPH:oxygen oxidoreductase (11a-hydroxylating) | NADPH + O2 + H+ + Tetracycline -> H2O + NADP + C21391 | several | 1.14.13.231 | - | -
R11478: tetracycline:FADH2 oxidoreductase (7-halogenating) | O2 + H+ + Cl- + FADH2 + Tetracycline <-> 2 H2O + FAD + Chlortetracycline | several | 1.14.19.49 | - | -
R11526: chlortetracycline,NADPH:oxygen oxidoreductase (11a-hydroxylating) | NADPH + O2 + H+ + Chlortetracycline <-> H2O + NADP + C21439 | several | 1.14.13.231 | - | -
R11515: malonyl-[acyl-carrier protein]:L-glutamine amido-ligase (AMP-forming) | H2O + ATP + L-Glutamine + Malonyl-acyl-carrierprotein- <-> PPi + AMP + L-Glutamate + C21430 | several | 6.3.5.- | - | -
R11516: malonyl-CoA:malonamoyl-[acyl-carrier protein] malonyltransferase | 8 Malonyl-CoA + C21430 <-> 8 CoA + 8 CO2 + 18-Carbamoyl-3,5,7,9,11,13,15,17-octaoxo-octadecanoyl-[acp] | several | 2.3.1.260 | - | -
R06642: rxn07132 | NADPH + H+ + 18-Carbamoyl-3,5,7,9,11,13,15,17-octaoxo-octadecanoyl-[acp] <-> NADP + 18-Carbamoyl-9-hydroxy-3,5,7,11,13,15,17-octaoxo-octadecanoyl-[acp] | several | 1.1.1.- | - | -
R09187 | 18-Carbamoyl-9-hydroxy-3,5,7,11,13,15,17-octaoxo-octadecanoyl-[acp] <-> 2 H2O + Nonaketamide monocyclic intermediate | several | 4.2.1.- | - | -
R09188 | Nonaketamide monocyclic intermediate <-> Nonaketamide tricyclic intermediate | several | - | - | -
R09196 | Nonaketamide tricyclic intermediate <-> 1,3,10,11,12-pentahydroxytetracene-2-carboxamide | several | - | - | -
R09189: S-adenosyl-L-methionine:pretetramid C-methyltransferase | S-Adenosyl-L-methionine + 1,3,10,11,12-pentahydroxytetracene-2-carboxamide <-> S-Adenosyl-homocysteine + 6-Methylpretetramide | several | 2.1.1.- | - | -
R09191: S-adenosyl-L-methionine:4-amino-anhydrotetracycline N-methyltransferase | 2 S-Adenosyl-L-methionine + 4-Dedimethyl-6-dehydro-anhydrotetracycline <-> 2 S-Adenosyl-homocysteine + Anhydrotetracycline | several | 2.1.1.335 | - | -
R05463: 6-methylpretetramide,NADPH:oxygen oxidoreductase (4-hydroxylating) | NADPH + O2 + H+ + 6-Methylpretetramide <-> H2O + NADP + 4-Hydroxy-6-methylpretetramide | several | 1.14.13.232 | - | -
R05462: 4-hydroxy-6-methylpretetramide,NADPH:oxygen oxidoreductase (12a-hydroxylating) | NADPH + O2 + H+ + 4-Hydroxy-6-methylpretetramide <-> H2O + NADP + 4-Dedimethylamino-4-oxo-anhydrotetracycline | several | 1.14.13.233 | - | -
R09190: 6-methylpretetramide,NADPH:oxygen oxidoreductase (4,12a-hydroxylating) | 2 NADPH + 2 O2 + 2 H+ + 6-Methylpretetramide <-> 2 H2O + 2 NADP + 4-Dedimethylamino-4-oxo-anhydrotetracycline | several | 1.14.13.232, 1.14.13.233 | - | -
R09197 | 4-Dedimethylamino-4-oxo-anhydrotetracycline <-> 4-Dedimethyl-6-dehydro-anhydrotetracycline | several | - | - | -
R11525: oxytetracycline,NADPH:oxygen oxidoreductase (11a-hydroxylating) | NADPH + O2 + H+ + Oxytetracycline -> H2O + NADP + C21438 | several | 1.14.13.231 | - | -